One subsystem of filtered-Reactions.tbl (DriesClose/Validation-PaRMMoSaHN), a genome-scale metabolic model of an organism or community that the file does not name: 9 reactions and 2 genes.

- 2-Oxoglutarate + L-Tryptophan ⇌ L-Glutamate + Indolepyruvate in the cytosol. L-Tryptophan:2-oxoglutarate aminotransferase (EC 2.6.1.1, 2.6.1.57, 2.6.1.27), encoded by BPNJPA_14310. KEGG R00684; MetaNetX MNXR104947.
- 2-Oxoglutarate + 5-Hydroxy-L-tryptophan ⇌ L-Glutamate + 5-Hydroxyindolepyruvate in the cytosol. 5-Hydroxy-L-tryptophan:2-oxoglutarate aminotransferase (EC 2.6.1.1, 2.6.1.57, 2.6.1.27), encoded by BPNJPA_14310. MetaNetX MNXR107675.
- NAD + Indolelactate ⇌ H+ + NADH + Indolepyruvate in the cytosol. Indolelactate:NAD+ oxidoreductase (EC 1.1.1.110, 1.1.1.222), encoded by BPNJPA_10675. KEGG R01971; MetaNetX MNXR107253.
- NAD + PLCT ⇌ H+ + NADH + Phenylpyruvate in the cytosol. Phenyllactate:NAD+ oxidoreductase (EC 1.1.1.110, 1.1.1.222), encoded by BPNJPA_10675. MetaNetX MNXR106955.
- NADP + PLCT ⇌ H+ + NADPH + Phenylpyruvate in the cytosol. Phenyllactate:NADP+ oxidoreductase (EC 1.1.1.110, 1.1.1.222), encoded by BPNJPA_10675. MetaNetX MNXR106956.
- NAD + HPL ⇌ H+ + NADH + p-hydroxyphenylpyruvate in the cytosol. 4-hydroxyphenyllactate:NAD+ oxidoreductase (EC 1.1.1.110, 1.1.1.222), encoded by BPNJPA_10675. KEGG R03336; MetaNetX MNXR94842.
- NAD + (R)-3-(4-Hydroxyphenyl)lactate ⇌ H+ + NADH + p-hydroxyphenylpyruvate in the cytosol. (R)-3-(4-hydroxyphenyl)lactate:NAD+ 2-oxidoreductase (EC 1.1.1.110, 1.1.1.222), encoded by BPNJPA_10675. KEGG R03337; MetaNetX MNXR108103.
- NADP + HPL ⇌ H+ + NADPH + p-hydroxyphenylpyruvate in the cytosol. 4-Hydroxyphenyllactate:NADP+ oxidoreductase (EC 1.1.1.110, 1.1.1.222), encoded by BPNJPA_10675. KEGG R03338; MetaNetX MNXR108104.
- NADP + (R)-3-(4-Hydroxyphenyl)lactate ⇌ H+ + NADPH + p-hydroxyphenylpyruvate in the cytosol. (R)-3-(4-hydroxyphenyl)lactate:NADP+ 2-oxidoreductase (EC 1.1.1.110, 1.1.1.222), encoded by BPNJPA_10675. KEGG R03339; MetaNetX MNXR108105.

Subsystem: PWY-8017-2